One subsystem of Generated by homology with MetaCyc database (JunGeng/Microbiota-D3), a genome-scale metabolic model of Odoribacter splanchnicus DSM 20712: 5 reactions and 8 genes.

1. fumarase;fumarate hydratase;fumarase C;fumarase A;fumarase B, EC 4.2.1.2
   (S)-malate <-> fumarate + H2O  (system)
   Genes: CKW01_RS02645 [WP_013610858.1]

2. propionyl-CoA carboxylase;propionyl CoA carboxylase, EC 6.4.1.3
   ATP + hydrogencarbonate + propanoyl-CoA <-> ADP + (S)-methylmalonyl-CoA + H+ + phosphate  (system)
   Genes: CKW01_RS05260 [WP_013611337.1] or CKW01_RS08975 [WP_013611995.1] or CKW01_RS10500 [WP_013612262.1]

3. methylmalonyl-CoA epimerase;DL-methylmalonyl-CoA racemase;methylmalonyl CoA epimerase, EC 5.1.99.1
   (R)-methylmalonyl-CoA <-> (S)-methylmalonyl-CoA  (system)
   Genes: mce [WP_013611336.1]

4. methylmalonyl-CoA mutase, EC 5.4.99.2
   (R)-methylmalonyl-CoA <-> succinyl-CoA  (system)
   Genes: scpA [WP_013611773.1] or CKW01_RS07740 [WP_013611774.1]

5. malate dehydrogenase;malate dehydrogenase (NAD-linked);malate dehydrogenase (NAD), EC 1.1.1.37
   (S)-malate + NAD+ <-> NADH + oxaloacetate + H+  (system)
   Genes: mdh [WP_013613431.1]

Subsystem: methylaspartate cycle